One subsystem of Path2Models BMID000000142674, a genome-scale metabolic model of Acinetobacter baumannii TYTH-1: 4 reactions and 9 genes.
The model assigns no subsystems; reactions are grouped by the KEGG pathway of their KEGG reaction, so a group may be only a fragment of its pathway. Arrows are two-way because the pipeline did not curate directions.

1. (R)-3-Hydroxybutanoate:NAD+ oxidoreductase, EC 1.1.1.30
   (R)-3-hydroxybutanoate + NAD(+) <-> H(+) + NADH(2-) + acetoacetate  (intracellular)
   Genes: M3Q_2125

2. (S)-3-hydroxy-3-methylglutaryl-CoA acetoacetate-lyase (acetyl-CoA-forming), EC 4.1.3.4
   acetoacetate + acetyl-CoA(4-) <-> (3S)-3-hydroxy-3-methylglutaryl-CoA(5-)  (intracellular)
   Genes: M3Q_1763

3. succinyl-CoA:acetoacetate CoA-transferase, EC 2.8.3.5
   acetoacetate + succinyl-CoA(5-) <-> acetoacetyl-CoA(4-) + succinate(2-)  (intracellular)
   Genes: M3Q_2120 or M3Q_2121

4. Acetyl-CoA:acetyl-CoA C-acetyltransferase, EC 2.3.1.16, 2.3.1.9
   CoA + acetoacetyl-CoA(4-) <-> 2 acetyl-CoA(4-)  (intracellular)
   Genes: M3Q_1748 or M3Q_2118 or M3Q_2505 or M3Q_3329 or M3Q_3338

Subsystem: Synthesis and degradation of ketone bodies